A KEGG organism pathway
Organism: Halomonas sp. TD01 (Prokaryotes > Bacteria > other Gammaproteobacteria > Halomonas)
Projected from a reference pathway through KEGG orthologs, so not all of it need apply to this organism.

## Genes
* HPTD01_2418: Adenosine (5')-pentaphospho-(5'')-adenosine pyrophosphohydrolase [K08311; EC 3.6.1.-]
* HPTD01_2691: Ribonuclease E (EC [K08300; EC 3.1.26.12]
* HPTD01_2731: ATP-dependent RNA helicase RhlB (EC [K03732; EC 5.6.2.7]
* HPTD01_423: Enolase (EC [K01689; EC 4.2.1.11]
* HPTD01_794: Polyribonucleotide nucleotidyltransferase (EC [K00962; EC 2.7.7.8]
* HPTD01_3289: ATP-dependent RNA helicase RhlE (EC [K11927; EC 5.6.2.7]
* HPTD01_3507: ATP-dependent RNA helicase VC1407 [K11927; EC 5.6.2.7]
* HPTD01_2318: 3'-to-5' exoribonuclease RNase R [K12573; EC 3.1.13.1]
* HPTD01_248: DEAD-box ATP-dependent RNA helicase DeaD (= CshA) (EC [K05592; EC 5.6.2.7]
* HPTD01_546: ATP-dependent DNA helicase RecQ [K03654; EC 5.6.2.4]
* HPTD01_3508: Transcription termination factor Rho [K03628]
* HPTD01_616: Transcription termination factor Rho [K03628]
* HPTD01_3314: Ribonuclease J (endonuclease and 5' exonuclease) [K12574; EC 3.1.-.-]
* HPTD01_818: Chaperone protein DnaK [K04043]
* HPTD01_2918: Heat shock protein 60 kDa family chaperone GroEL [K04077; EC 5.6.1.7]
* HPTD01_2592: RNA-binding protein Hfq [K03666]
* HPTD01_1848: Polyphosphate kinase (EC [K00937; EC 2.7.4.1]
* HPTD01_787: Poly(A) polymerase (EC [K00970; EC 2.7.7.19]

The pathway described above: RNA degradation - Halomonas sp. TD01
KEGG pathway hbp03018
Class: Genetic Information Processing > Folding, sorting and degradation

The correct processing, quality control and turnover of cellular RNA molecules are critical to many aspects in the expression of genetic information. In eukaryotes, two major pathways of mRNA decay exist and both pathways are initiated by poly(A) shortening of the mRNA. In the 5' to 3' pathway, this is followed by decapping which then permits the 5' to 3' exonucleolytic degradation of transcripts. In the 3' to 5' pathway, the exosome, a large multisubunit complex, plays a key role. The exosome exists in archaeal cells, too. In bacteria, endoribonuclease E, a key enzyme involved in RNA decay and processing, organizes a protein complex called degradosome. RNase E or R interacts with the phosphate-dependent exoribonuclease polynucleotide phosphorylase, DEAD-box helicases, and additional factors in the RNA-degrading complex.
